N10-formyl-tetrahydrofolate biosynthesis in an organism or community that the file does not name
Subsystem of output_orthofinder_from_IAI1 (PaulineGHG/aucomana), a genome-scale metabolic model of an organism or community that the file does not name. It holds 7 reactions and 8 genes.

1. homocysteine-N5-methyltetrahydrofolate transmethylase, B12-dependent
   L-homocysteine + a 5-methyltetrahydrofolate => L-methionine + a tetrahydrofolate  (cytosol)
   Genes: c4976

2. aminomethyltransferase, tetrahydrofolate-dependent
   glycine + a tetrahydrofolate + NAD+ <=> a 5,10-methylenetetrahydrofolate + ammonium + CO2 + NADH  (cytosol)
   Genes: (c3483) or (c3485)

3. serine hydroxymethyltransferase
   L-serine + a tetrahydrofolate <=> a 5,10-methylenetetrahydrofolate + glycine + H2O  (cytosol)
   Genes: c3073

4. bifunctional 5,10-methylene-tetrahydrofolate dehydrogenase and 5,10-methylene-tetrahydrofolate cyclohydrolase
   a 5,10-methylenetetrahydrofolate + NADP+ <=> a 5,10-methenyltetrahydrofolate + NADPH  (cytosol)
   Genes: c0645

5. bifunctional 5,10-methylene-tetrahydrofolate dehydrogenase and 5,10-methylene-tetrahydrofolate cyclohydrolase
   a 5,10-methenyltetrahydrofolate + H2O <=> an N10-formyltetrahydrofolate + H+  (cytosol)
   Genes: c0645

6. thymidylate synthetase
   a 5,10-methylenetetrahydrofolate + dUMP => dTMP + a 7,8-dihydrofolate  (cytosol)
   Genes: c3422

7. dihydrofolate reductase
   a 7,8-dihydrofolate + NADPH + H+ => a tetrahydrofolate + NADP+  (cytosol)
   Genes: (c0058) or (c1998)

Genes: c0058, c1998, c3483, c3485, c3073, c4976, c0645, c3422